One subsystem of Pseudomonas_aeruginosa_X9820_SEED_model (liaochen1988/Source_code_for_Pseudomonas_Metabolomics_Paper), a genome-scale metabolic model of Pseudomonas aeruginosa: 18 reactions and 14 genes.
The model file names no subsystems; reactions are grouped by the subsystem or pathway that their identifiers have in BiGG, VMH, KEGG or MetaCyc, so a group may be only a fragment of its pathway.

1. phosphoenolpyruvate D arabinose 5 phosphate C 1 carboxyvinyltransferase phosphate hydrolysing 2 carboxy 2 oxoethyl forming, EC 2.5.1.55, 4.1.2.16
   H2O + Phosphoenolpyruvate + D-Arabinose5-phosphate -> Phosphate + 3-Deoxy-D-manno-octulosonate8-phosphate  (cytosol_0)
   Genes: fig|287.6627.peg.1351

2. 3-Deoxy-D-manno-octulosonate-8-phosphate 8-phosphohydrolase, EC 3.1.3.45
   H2O + 3-Deoxy-D-manno-octulosonate8-phosphate -> Phosphate + KDO  (cytosol_0)
   Genes: fig|287.6627.peg.4830

3. CTP:3-deoxy-D-manno-octulosonate cytidylyltransferase, EC 2.7.7.38
   CTP + KDO -> PPi + H+ + CMP-KDO  (cytosol_0)
   Genes: fig|287.6627.peg.2022 or (fig|287.6627.peg.1336 or fig|287.6627.peg.2576)

4. CMP 3 deoxy D manno oct 2 ulosonate lipid IVA 3 deoxy D manno oct 2 ulosonate transferase, EC 2.4.99.12
   Lipid IV(A) + CMP-KDO -> H+ + KDO-lipid IV(A) + CMP  (cytosol_0)
   Genes: unknown gene

5. CMP 3 deoxy D manno oct 2 ulosonate KDO lipid IVA 3 deoxy D manno oct 2 ulosonate transferase, EC 2.4.99.13
   CMP-KDO + KDO-lipid IV(A) -> kdo2-lipid iva + CMP + H+  (cytosol_0)
   Genes: unknown gene

6. Endotoxin Synthesis (lauroyl transferase), EC 2.3.1.-, 2.3.1.241
   kdo2-lipid iva + Dodecanoyl-ACP -> Lauroyl-KDO2-lipid IV(A) + ACP  (cytosol_0)
   Genes: fig|287.6627.peg.11 or fig|287.6627.peg.1751

7. Endotoxin Synthesis (myristoyl transferase), EC 2.3.1.-
   Lauroyl-KDO2-lipid IV(A) + Myristoyl-ACP -> kdo2-lipid a + ACP  (cytosol_0)
   Genes: unknown gene

8. 3 Hydroxytetradecanoly acyl carrier protein UDP N acetyl glucosamine 3 O 3 hydroxytetradecanoyltransferase, EC 2.3.1.129
   UDP-N-acetylglucosamine + H+ + HMA -> UDP-3-O-(beta-hydroxymyristoyl)-N-acetylglucosamine + ACP  (cytosol_0)
   Genes: fig|287.6627.peg.1343

9. UDP 3 O 3R 3 hydroxymyristoyl N acetylglucosamine amidohydrolase, EC 3.5.1.108
   H2O + UDP-3-O-(beta-hydroxymyristoyl)-N-acetylglucosamine <-> Acetate + UDP-3-O-(beta-hydroxymyristoyl)-D-glucosamine  (cytosol_0)
   Genes: fig|287.6627.peg.4776

10. 3R 3 hydroxymyristoyl acyl carrier protein UDP 3 O 3R 3 hydroxymyristoyl alpha D glucosamine N acetyltransferase, EC 2.3.1.191
   UDP-3-O-(beta-hydroxymyristoyl)-D-glucosamine + HMA -> UDP-2,3-bis(3-hydroxytetradecanoyl)glucosamine + ACP  (cytosol_0)
   Genes: fig|287.6627.peg.1341

11. UDP 2 3 bis3 hydroxytetradecanoylglucosamine 2 3 bis 3 hydroxytetradecanoyl alpha D glucosaminyl 1 phosphate 2 3 bis3 hydroxytetradecanoyl glucosaminyltransferase, EC 2.4.1.182
   UDP-2,3-bis(3-hydroxytetradecanoyl)glucosamine + Lipid X <-> UDP + Lipid A disaccharide  (cytosol_0)
   Genes: fig|287.6627.peg.1344

12. ATP 2 3 2 3 tetrakis3 hydroxytetradecanoyl D glucosaminyl beta D 1 6 glucosaminyl alpha phosphate 4 O phosphotransferase, EC 2.7.1.130
   ATP + Lipid A disaccharide <-> ADP + H+ + Lipid IV(A)  (cytosol_0)
   Genes: fig|287.6627.peg.2020

13. UDP 2 3 bis3R 3 hydroxymyristoyl alpha D glucosamine 2 3 bis3R 3 hydroxymyristoyl beta D glucosaminyl 1 phosphate phosphohydrolase, EC 3.6.1.54
   H2O + UDP-2,3-bis(3-hydroxytetradecanoyl)glucosamine -> 2 H+ + UMP + Lipid X  (cytosol_0)
   Genes: fig|287.6627.peg.3463

14. D glycero beta D manno heptose 7 phosphate aldose ketose isomerase, EC 5.3.1.28
   Sedoheptulose7-phosphate -> D-Glycero-D-manno-heptose7-phosphate  (cytosol_0)
   Genes: unknown gene

15. ATP D glycero beta D manno heptose 7 phosphate 1 phosphotransferase, EC 2.7.1.167
   ATP + D-Glycero-D-manno-heptose7-phosphate -> H+ + ADP + D-Glycero-D-manno-heptose1-7-bisphosphate  (cytosol_0)
   Genes: unknown gene

16. D glycero beta D manno heptose 1 7 bisphosphate 7 phosphohydrolase, EC 3.1.3.82
   H2O + D-Glycero-D-manno-heptose1-7-bisphosphate -> D-Glycero-D-manno-heptose1-phosphate + Phosphate  (cytosol_0)
   Genes: unknown gene

17. ATP D glycero beta D manno heptose 1 phosphate adenylyltransferase, EC 2.7.7.70
   ATP + D-Glycero-D-manno-heptose1-phosphate -> PPi + ADP-D-glycero-D-manno-heptose  (cytosol_0)
   Genes: unknown gene

18. ADP-D-glycero-D-manno-heptose 6-epimerase, EC 5.1.3.20
   ADP-D-glycero-D-manno-heptose <-> ADP-L-glycero-D-manno-heptose  (cytosol_0)
   Genes: fig|287.6627.peg.1642

Subsystem: Lipopolysaccharide biosynthesis